Methionine Metabolism in an organism or community that the file does not name
Subsystem of B2M06 (sirno/niche_expansion_data), a genome-scale metabolic model of an organism or community that the file does not name. It holds 20 reactions and 17 genes.
The model file names no subsystems; reactions are grouped by the subsystem or pathway that their identifiers have in BiGG, VMH, KEGG or MetaCyc, so a group may be only a fragment of its pathway.

reaction | equation | compartment | EC | gene rule | PMID
AHCi: Adenosylhomocysteinase | S-Adenosyl-L-homocysteine + H2O <=> Adenosine + L-Homocysteine | cytosol | 3.3.1.1 | SEED_fig_6666666_289159_peg_2423 | -
CYSTS: Cystathionine beta synthase | L-Homocysteine + L-Serine => L-Cystathionine + H2O | cytosol | 4.2.1.22 | SEED_fig_6666666_289159_peg_3062 | -
CYSTGL: Cystathionine g lyase | L-Cystathionine + H2O => 2-Oxobutanoate + L-Cysteine + Ammonium | cytosol | 4.4.1.1 | SEED_fig_6666666_289159_peg_2523 | -
METB1: Metb1 | L-Cysteine + O Acetyl L homoserine => Acetate + L-Cystathionine + H+ | cytosol | 2.5.1.48 | SEED_fig_6666666_289159_peg_2523 | -
CYSTL: Cystathionine b-lyase | L-Cystathionine + H2O => L-Homocysteine + Ammonium + Pyruvate | cytosol | 4.4.1.8 | SEED_fig_6666666_289159_peg_528 | -
METS: Methionine synthase | 5-Methyltetrahydrofolate + L-Homocysteine => H+ + L-Methionine + 5,6,7,8-Tetrahydrofolate | cytosol | 2.1.1.13 | SEED_fig_6666666_289159_peg_1685 | -
METAT: Methionine adenosyltransferase | ATP + H2O + L-Methionine => S-Adenosyl-L-methionine + Phosphate + Diphosphate | cytosol | 2.5.1.6 | SEED_fig_6666666_289159_peg_1708 | -
METGL: Methionine g lyase | H2O + L-Methionine => 2-Oxobutanoate + Ammonium + Methanethiol | cytosol | 4.4.1.11 | SEED_fig_6666666_289159_peg_1704 | -
METOX1s: Methionine oxidation (spontaneous) | Hydrogen peroxide + L-Methionine => H2O + L-Methionine Sulfoxide | cytosol | - | none (spontaneous) | -
METSOXR1: L-methionine-S-oxide reductase | L-Methionine Sulfoxide + Reduced thioredoxin => H2O + L-Methionine + Oxidized thioredoxin | cytosol | 1.8.4.14 | SEED_fig_6666666_289159_peg_1854 or SEED_fig_6666666_289159_peg_2165 or SEED_fig_6666666_289159_peg_296 or SEED_fig_6666666_289159_peg_3429 or SEED_fig_6666666_289159_peg_822 or (SEED_fig_6666666_289159_peg_1454 and SEED_fig_6666666_289159_peg_822) or (SEED_fig_6666666_289159_peg_1854 and SEED_fig_6666666_289159_peg_822) or (SEED_fig_6666666_289159_peg_2165 and SEED_fig_6666666_289159_peg_822) | -
METOX2s: Methionine oxidation 2 (spontaneous) | Hydrogen peroxide + L-Methionine => H2O + L-methionine-R-sulfoxide | cytosol | - | none (spontaneous) | -
METSOXR2: L-methionine-R-sulfoxide reductase | L-methionine-R-sulfoxide + Reduced thioredoxin => H2O + L-Methionine + Oxidized thioredoxin | cytosol | 1.8.4.14 | SEED_fig_6666666_289159_peg_1854 or SEED_fig_6666666_289159_peg_2165 or SEED_fig_6666666_289159_peg_297 or SEED_fig_6666666_289159_peg_3429 or SEED_fig_6666666_289159_peg_3430 or (SEED_fig_6666666_289159_peg_1454 and SEED_fig_6666666_289159_peg_297) or (SEED_fig_6666666_289159_peg_1854 and SEED_fig_6666666_289159_peg_297) or (SEED_fig_6666666_289159_peg_2165 and SEED_fig_6666666_289159_peg_297) | -
METS_1: METS | 5-Methyltetrahydrofolate + L-Homocysteine => L-Methionine + 5,6,7,8-Tetrahydrofolate | cytosol | 2.1.1.13 | SEED_fig_6666666_289159_peg_1685 | -
SHSL1: O-succinylhomoserine lyase (L-cysteine) | L-Cysteine + O-Succinyl-L-homoserine => L-Cystathionine + H+ + Succinate | cytosol | 2.5.1.48 | SEED_fig_6666666_289159_peg_1704 or SEED_fig_6666666_289159_peg_2523 | -
AHCYSNS: S-adenosylhomocysteine nucleosidase | S-Adenosyl-L-homocysteine + H2O => Adenine + S-Ribosyl-L-homocysteine | cytosol | 3.2.2.9 | SEED_fig_6666666_289159_peg_3243 | -
HSERTA: Homoserine O trans acetylase | Acetyl-CoA + L-Homoserine <=> CoA + O Acetyl L homoserine | cytosol | 2.3.1.31 | SEED_fig_6666666_289159_peg_1706 | -
AHSERL2: O acetylhomoserine  thiol  lyase | Hydrogen sulfide + O Acetyl L homoserine => Acetate + H+ + L-Homocysteine | cytosol | 2.5.1.49 | SEED_fig_6666666_289159_peg_1706 or SEED_fig_6666666_289159_peg_2523 | -
HSST: Homoserine O-succinyltransferase | L-Homoserine + Succinyl-CoA => CoA + O-Succinyl-L-homoserine | cytosol | 2.3.1.46 | - | -
SHSL2r: O-succinylhomoserine lyase (H2S) | Hydrogen sulfide + O-Succinyl-L-homoserine => H+ + L-Homocysteine + Succinate | cytosol | 2.5.1.48 | SEED_fig_6666666_289159_peg_1706 or SEED_fig_6666666_289159_peg_2523 | -
SHSL4r: O succinylhomoserine lyase  elimination   reversible | H2O + O-Succinyl-L-homoserine => 2-Oxobutanoate + H+ + Ammonium + Succinate | cytosol | 4.2.99.9 | SEED_fig_6666666_289159_peg_1704 or SEED_fig_6666666_289159_peg_2523 or SEED_fig_6666666_289159_peg_528 | -

Genes: SEED_fig_6666666_289159_peg_2423, SEED_fig_6666666_289159_peg_3243, SEED_fig_6666666_289159_peg_1706, SEED_fig_6666666_289159_peg_2523, SEED_fig_6666666_289159_peg_528, SEED_fig_6666666_289159_peg_3062, SEED_fig_6666666_289159_peg_1708, SEED_fig_6666666_289159_peg_1704, SEED_fig_6666666_289159_peg_1685, SEED_fig_6666666_289159_peg_1854, SEED_fig_6666666_289159_peg_2165, SEED_fig_6666666_289159_peg_296, SEED_fig_6666666_289159_peg_3429, SEED_fig_6666666_289159_peg_822, SEED_fig_6666666_289159_peg_1454, SEED_fig_6666666_289159_peg_297, SEED_fig_6666666_289159_peg_3430